AGORA2 Escherichia coli LF82: Zeatin biosynthesis
Organism: Escherichia coli LF82
3 reactions and 3 genes.

reaction | equation | compartment | EC | gene rule | PMID
2-Isopentenyl-diphosphate:ATP delta2-isopentenyltransferase | ATP + Dimethylallyl diphosphate + H+ <-> Isopentenyladenosine-5-triphosphate + Diphosphate | cytosol | - | LF82_RS16650 or WP_000764750.1 | -
O-Acetyl-L-serine acetate-lyase (adding N6-substituted adenine) | O-Acetyl-L-serine + trans-Zeatin <-> Acetate + H+ + Lupinate | cytosol | - | WP_001109185.1 | -
2-Isopentenyl-diphosphate:ADP delta2-isopentenyltransferase | ADP + Dimethylallyl diphosphate + H+ <-> Isopnetenyladenosine-5-diphosphate + Diphosphate | cytosol | - | LF82_RS16650 or WP_000764750.1 | -

Genes: LF82_RS16650, WP_000764750.1, WP_001109185.1